A KEGG organism pathway
Organism: Vibrio chagasii YSX05
Genes are placed on KEGG's reference pathway by orthology. The organism may not use every step.
Only part of this genome's gene assignments is listed here.

Reactions
- Sulfate => Adenylyl sulfate. ATP + Sulfate <=> Diphosphate + Adenylyl sulfate (R00529, EC 2.7.7.4). Catalysed by sulfate adenylyltransferase subunit 2: cysD (L0991_12275), cysD (L0991_22390).
- Adenylyl sulfate => 3'-Phosphoadenylyl sulfate. ATP + Adenylyl sulfate <=> ADP + 3'-Phosphoadenylyl sulfate (R00509, EC 2.7.1.25). Catalysed by adenylylsulfate kinase: cysC (L0991_22375).
- Sulfite => Hydrogen sulfide. Hydrogen sulfide + 3 NADP+ + 3 H2O <=> Sulfite + 3 NADPH + 3 H+ (R00858, EC 1.8.1.2). Catalysed by sulfite reductase (NADPH) hemoprotein beta-component: cysI (L0991_11905).

Name of this pathway: Sulfur cycle - Vibrio chagasii YSX05
KEGG pathway vcg01320
Class: Pathway map

Sulfur is one of the six most common chemical elements CHNOPS that constitute living organisms. This map shows a biogeochemical cycle of sulfur compounds and how different microorganisms are responsible for chemical transformations under different environments including atmospheric, hydrospheric and lithospheric environments. Details of chemical reactions and responsible enzymes are shown in map00920 for Sulfur metabolism. Here chemical transformations are represented by KEGG modules, including sulfur reduction from elemental sulfur to hydrogen sulfide by sulfur-reducing bacteria and archaea, sulfide oxidation from hydrogen sulfide to elemental sulfur by sulfur-oxidizing phototrophs, sulfur oxidataion from thiosulfate to sulfate by sulfur-oxidizing chemotrophs, dissimilatory sulfate reduction by sulfate-reducing bacteria and archaea, and assimilatory sulfate reduction by both prokaryotes and eukaryotes excluding animals.
